A KEGG organism pathway
Organism: Calothrix sp. 336/3 (Prokaryotes > Bacteria > Cyanobacteriota > Calothrix)
Projected from a reference pathway through KEGG orthologs, so not all of it need apply to this organism.

## Reaction sequence 1
1) GTP => Formamidopyrimidine nucleoside triphosphate. GTP + H2O <=> Formamidopyrimidine nucleoside triphosphate (R00428, EC 3.5.4.16). Catalysed by GTP cyclohydrolase IA: IJ00_07410, IJ00_13405.
2) Formamidopyrimidine nucleoside triphosphate => 2,5-Diaminopyrimidine nucleoside triphosphate. Formamidopyrimidine nucleoside triphosphate + H2O <=> 2,5-Diaminopyrimidine nucleoside triphosphate + Formate (R05046, EC 3.5.4.16). Catalysed by GTP cyclohydrolase IA: IJ00_07410, IJ00_13405.
3) 2,5-Diaminopyrimidine nucleoside triphosphate <=> 2,5-Diamino-6-(5'-triphosphoryl-3',4'-trihydroxy-2'-oxopentyl)-amino-4-oxopyrimidine (R05048, EC 3.5.4.16). Catalysed by GTP cyclohydrolase IA: IJ00_07410, IJ00_13405.
4) 2,5-Diamino-6-(5'-triphosphoryl-3',4'-trihydroxy-2'-oxopentyl)-amino-4-oxopyrimidine => 7,8-Dihydroneopterin 3'-triphosphate. 7,8-Dihydroneopterin 3'-triphosphate + H2O <=> 2,5-Diamino-6-(5'-triphosphoryl-3',4'-trihydroxy-2'-oxopentyl)-amino-4-oxopyrimidine (R04639, EC 3.5.4.16). Catalysed by GTP cyclohydrolase IA: IJ00_07410, IJ00_13405.
5) 7,8-Dihydroneopterin 3'-triphosphate => 6-Carboxy-5,6,7,8-tetrahydropterin. 7,8-Dihydroneopterin 3'-triphosphate + H2O <=> 6-Carboxy-5,6,7,8-tetrahydropterin + Acetaldehyde + Triphosphate (R09959, EC 4.1.2.50). Catalysed by 6-pyruvoyltetrahydropterin/6-carboxytetrahydropterin synthase: IJ00_05290.
6) 6-Carboxy-5,6,7,8-tetrahydropterin => 7-Carboxy-7-carbaguanine. 6-Carboxy-5,6,7,8-tetrahydropterin <=> 7-Carboxy-7-carbaguanine + Ammonia (R10002, EC 4.3.99.3). Catalysed by 7-carboxy-7-deazaguanine synthase: IJ00_16295.
7) 7-Carboxy-7-carbaguanine => 7-Cyano-7-carbaguanine. 2 ATP + Ammonia + 7-Carboxy-7-carbaguanine <=> 2 AMP + 2 Diphosphate + 7-Cyano-7-carbaguanine (R09978, EC 6.3.4.20). Catalysed by 7-cyano-7-deazaguanine synthase: IJ00_16980.
8) 7-Cyano-7-carbaguanine => 7-Aminomethyl-7-carbaguanine. 7-Aminomethyl-7-carbaguanine + 2 NADP+ <=> 7-Cyano-7-carbaguanine + 2 NADPH + 2 H+ (R07605, EC 1.7.1.13). Catalysed by 7-cyano-7-deazaguanine reductase: IJ00_03325.

## Reaction sequence 2
1) GTP => (8S)-3',8-Cyclo-7,8-dihydroguanosine 5'-triphosphate. GTP + S-Adenosyl-L-methionine + Reduced acceptor <=> (8S)-3',8-Cyclo-7,8-dihydroguanosine 5'-triphosphate + 5'-Deoxyadenosine + L-Methionine + Acceptor (R09394, EC 4.1.99.22). Catalysed by GTP 3',8-cyclase: IJ00_02960.
2) (8S)-3',8-Cyclo-7,8-dihydroguanosine 5'-triphosphate => Precursor Z. (8S)-3',8-Cyclo-7,8-dihydroguanosine 5'-triphosphate + H2O <=> Precursor Z + Diphosphate (R11372, EC 4.6.1.17). Catalysed by cyclic pyranopterin monophosphate synthase: moaC (IJ00_21520).
3) Precursor Z => Molybdopterin. Precursor Z + 2 Thiocarboxy-[sulfur-carrier protein] <=> Molybdopterin + 2 Sulfur-carrier protein (R09395, EC 2.8.1.12). Catalysed by molybdopterin synthase catalytic subunit: IJ00_05120.
4) Molybdopterin => Adenylated molybdopterin. ATP + Molybdopterin <=> Diphosphate + Adenylated molybdopterin (R09726, EC 2.7.7.75). Catalysed by molybdopterin adenylyltransferase: IJ00_23795.
5) Adenylated molybdopterin => Molybdoenzyme molybdenum cofactor. Adenylated molybdopterin + Molybdate <=> Molybdoenzyme molybdenum cofactor + AMP + H2O (R09735, EC 2.10.1.1). Catalysed by molybdopterin molybdotransferase: IJ00_11135.

## Reaction sequence 3 (genes listed for only part of it)
1) GTP => Formamidopyrimidine nucleoside triphosphate. Reaction R00428 (IJ00_07410, IJ00_13405), as in step 1 of reaction sequence 1.
2) Formamidopyrimidine nucleoside triphosphate => 2,5-Diaminopyrimidine nucleoside triphosphate. Reaction R05046 (IJ00_07410, IJ00_13405), as in step 2 of reaction sequence 1.
3) 2,5-Diaminopyrimidine nucleoside triphosphate => 2,5-Diamino-6-(5'-triphosphoryl-3',4'-trihydroxy-2'-oxopentyl)-amino-4-oxopyrimidine. Reaction R05048 (IJ00_07410, IJ00_13405), as in step 3 of reaction sequence 1.
4) 2,5-Diamino-6-(5'-triphosphoryl-3',4'-trihydroxy-2'-oxopentyl)-amino-4-oxopyrimidine => 7,8-Dihydroneopterin 3'-triphosphate. Reaction R04639 (IJ00_07410, IJ00_13405), as in step 4 of reaction sequence 1.
5) 7,8-Dihydroneopterin 3'-triphosphate => Dihydroneopterin phosphate. Reaction R04638. No gene is listed for this step.
6) Dihydroneopterin phosphate => 7,8-Dihydroneopterin. Reaction R04621. No gene is listed for this step.
Alternative to steps 5-6: 7,8-Dihydroneopterin 3'-triphosphate => 7,8-Dihydroneopterin. 7,8-Dihydroneopterin 3'-triphosphate + 3 H2O <=> 7,8-Dihydroneopterin + 3 Orthophosphate (R04620, EC 3.1.3.1). Catalysed by alkaline phosphatase D: IJ00_00920, IJ00_01900, IJ00_02130.
7) 7,8-Dihydroneopterin => 6-(Hydroxymethyl)-7,8-dihydropterin. 7,8-Dihydroneopterin <=> Glycolaldehyde + 6-(Hydroxymethyl)-7,8-dihydropterin (R03504, EC 4.1.2.25). Catalysed by 7,8-dihydroneopterin aldolase/epimerase/oxygenase: IJ00_23360.
8) 6-(Hydroxymethyl)-7,8-dihydropterin => 6-Hydroxymethyl-7,8-dihydropterin diphosphate. ATP + 6-(Hydroxymethyl)-7,8-dihydropterin <=> AMP + 6-Hydroxymethyl-7,8-dihydropterin diphosphate (R03503, EC 2.7.6.3). Catalysed by 2-amino-4-hydroxy-6-hydroxymethyldihydropteridine diphosphokinase: IJ00_21825.
9) From the product of step 7: 6-(Hydroxymethyl)-7,8-dihydropterin => Dihydropteroate. 6-(Hydroxymethyl)-7,8-dihydropterin + 4-Aminobenzoate <=> Dihydropteroate + H2O (R03066, EC 2.5.1.15). Catalysed by dihydropteroate synthase: IJ00_05220.
10) From the product of step 8: 6-Hydroxymethyl-7,8-dihydropterin diphosphate => Dihydropteroate. 6-Hydroxymethyl-7,8-dihydropterin diphosphate + 4-Aminobenzoate <=> Diphosphate + Dihydropteroate (R03067, EC 2.5.1.15). Catalysed by dihydropteroate synthase: IJ00_05220.
11) Dihydropteroate => Dihydrofolate. ATP + Dihydropteroate + L-Glutamate <=> ADP + Orthophosphate + Dihydrofolate (R02237, EC 6.3.2.12, 6.3.2.17). Catalysed by dihydrofolate synthase / folylpolyglutamate synthase: IJ00_15155.
12) Dihydrofolate <=> Tetrahydrofolate. Reaction R00936 or R00939. No gene is listed for this step.

## Further reactions
GTP => 2,5-Diamino-6-(5-phospho-D-ribosylamino)pyrimidin-4(3H)-one. GTP + 4 H2O <=> Formate + 2,5-Diamino-6-(5-phospho-D-ribosylamino)pyrimidin-4(3H)-one + 2 Orthophosphate (R00425, EC 3.5.4.25). Catalysed by 3,4-dihydroxy 2-butanone 4-phosphate synthase / GTP cyclohydrolase II: IJ00_23700.
7,8-Dihydroneopterin 3'-triphosphate => 6-Pyruvoyltetrahydropterin. 7,8-Dihydroneopterin 3'-triphosphate <=> 6-Pyruvoyltetrahydropterin + Triphosphate (R04286, EC 4.2.3.12). Catalysed by 6-pyruvoyltetrahydropterin/6-carboxytetrahydropterin synthase: IJ00_05290.
7,8-Dihydroneopterin => 7,8-Dihydroxanthopterin. 7,8-Dihydroneopterin + Oxygen <=> 7,8-Dihydroxanthopterin + Formate + Glycolaldehyde (R11037, EC 1.13.11.81). Catalysed by 7,8-dihydroneopterin aldolase/epimerase/oxygenase: IJ00_23360.
7,8-Dihydroneopterin <=> 7,8-Dihydromonapterin (R11073, EC 5.1.99.8). Catalysed by 7,8-dihydroneopterin aldolase/epimerase/oxygenase: IJ00_23360.
Tetrahydrofolate <=> THF-L-glutamate. ATP + Tetrahydrofolate + L-Glutamate <=> ADP + Orthophosphate + THF-L-glutamate (R00942, EC 6.3.2.17). Catalysed by dihydrofolate synthase / folylpolyglutamate synthase: IJ00_15155.
4a-Hydroxytetrahydrobiopterin => Dihydrobiopterin. 4a-Hydroxytetrahydrobiopterin <=> Dihydrobiopterin + H2O (R04734, EC 4.2.1.96). Catalysed by 4a-hydroxytetrahydrobiopterin dehydratase: IJ00_06420.
Molybdoenzyme molybdenum cofactor => Guanylyl molybdenum cofactor. Molybdoenzyme molybdenum cofactor + GTP <=> Guanylyl molybdenum cofactor + Diphosphate (R11581, EC 2.7.7.77). Catalysed by molybdenum cofactor guanylyltransferase: IJ00_17100.
Chorismate => 4-Amino-4-deoxychorismate. Chorismate + L-Glutamine <=> 4-Amino-4-deoxychorismate + L-Glutamate (R01716, EC 2.6.1.85). Catalysed by para-aminobenzoate synthetase component I: IJ00_14190.
4-Amino-4-deoxychorismate => 4-Aminobenzoate. 4-Amino-4-deoxychorismate <=> 4-Aminobenzoate + Pyruvate (R05553, EC 4.1.3.38). Catalysed by 4-amino-4-deoxychorismate lyase: IJ00_17505.
THF-polyglutamate <=> THF-polyglutamate. ATP + THF-polyglutamate(n) + L-Glutamate <=> ADP + Orthophosphate + THF-polyglutamate(n+1) (R04241, EC 6.3.2.17). Catalysed by dihydrofolate synthase / folylpolyglutamate synthase: IJ00_15155.

Name of this pathway: Folate biosynthesis - Calothrix sp. 336/3
KEGG pathway calh00790
Class: Metabolism > Metabolism of cofactors and vitamins

## Modules complete in this genome
Molybdenum cofactor biosynthesis, GTP => molybdenum cofactor (M00880)
PreQ1 biosynthesis, GTP => 7-Aminomethyl-7-deazaguanine (M00988)
